Pathway: Carbon fixation in photosynthetic organisms - Treponema sp. OMZ 803
KEGG pathway trp00710
Organism: Treponema sp. OMZ 803 (Prokaryotes > Bacteria > Spirochaetota > Treponema)
The steps and any description are KEGG's general ones. This genome's genes are matched to them by orthology.
Only part of this genome's gene assignments is listed here.
Class: Metabolism > Energy metabolism

Reactions
* 3-Phospho-D-glyceroyl phosphate => D-Glyceraldehyde 3-phosphate. D-Glyceraldehyde 3-phosphate + Orthophosphate + NAD+ <=> 3-Phospho-D-glyceroyl phosphate + NADH + H+ (R01061, EC 1.2.1.12). Catalysed by glyceraldehyde 3-phosphate dehydrogenase (phosphorylating): gap (ABH09_10120).
* D-Glyceraldehyde 3-phosphate <=> Glycerone phosphate (R01015, EC 5.3.1.1). Catalysed by triosephosphate isomerase (TIM): ABH09_06820.
* D-Fructose 6-phosphate + D-Glyceraldehyde 3-phosphate <=> D-Erythrose 4-phosphate + D-Xylulose 5-phosphate (R01067, EC 2.2.1.1). Catalysed by transketolase: tkt (ABH09_05820).
* Sedoheptulose 7-phosphate + D-Glyceraldehyde 3-phosphate <=> D-Ribose 5-phosphate + D-Xylulose 5-phosphate (R01641, EC 2.2.1.1). Catalysed by transketolase: tkt.
* D-Ribose 5-phosphate <=> D-Ribulose 5-phosphate (R01056, EC 5.3.1.6). Catalysed by ribose 5-phosphate isomerase A: rpiA (ABH09_09610); ribose 5-phosphate isomerase B: rpiB (ABH09_03710).
* D-Xylulose 5-phosphate => D-Ribulose 5-phosphate. D-Ribulose 5-phosphate <=> D-Xylulose 5-phosphate (R01529, EC 5.1.3.1). Catalysed by ribulose-phosphate 3-epimerase: rpe (ABH09_08830).
* Pyruvate => Phosphoenolpyruvate. ATP + Pyruvate + Orthophosphate <=> AMP + Phosphoenolpyruvate + Diphosphate (R00206, EC 2.7.9.1). Catalysed by pyruvate, orthophosphate dikinase: ABH09_09045.
